Murein Recycling in an organism or community that the file does not name
Subsystem of task3_part1 (Omid-SH/COBRA-toolbox), a genome-scale metabolic model of an organism or community that the file does not name. It holds 38 reactions.
The model file names no subsystems; reactions are grouped by the subsystem or pathway that their identifiers have in BiGG, VMH, KEGG or MetaCyc, so a group may be only a fragment of its pathway.

1. D-alanine-D-alanine dipeptidase (ALAALAD), EC 3.4.13.22
   D-Alanyl-D-alanine + H2O => 2 ala-D  (cytosol)

2. Murein D,D-endopeptidase (murein3px4p) (periplasm) (MDDEP2pp)
   Two disacharide linked murein units, tripeptide crosslinked tetrapeptide (A2pm->D-ala) (middle of chain) + H2O => Two linked disacharide tetrapeptide and tripeptide murein units (uncrosslinked, middle of chain)  (periplasm)

3. Murein lytic transglycosylase (murein4p3p) (periplasm) (MLTGY2pp)
   Two linked disacharide tetrapeptide and tripeptide murein units (uncrosslinked, middle of chain) => N-Acetyl-D-glucosamine(anhydrous)N-Acetylmuramyl-tripeptide + N-Acetyl-D-glucosamine(anhydrous)N-Acetylmuramyl-tetrapeptide  (periplasm)

4. N-Acetyl-D-glucosamine(anhydrous)N-Acetylmuramyl-tripeptide amidase (periplasm) (AGM3PApp)
   N-Acetyl-D-glucosamine(anhydrous)N-Acetylmuramyl-tripeptide + H2O => N-Acetyl-D-glucosamine(anhydrous)N-Acetylmuramic acid + L-alanine-D-glutamate-meso-2,6-diaminoheptanedioate  (periplasm)

5. Tripeptide (LalaDgluMdap) transport via ABC system (periplasm) (3PEPTabcpp)
   L-alanine-D-glutamate-meso-2,6-diaminoheptanedioate [periplasm] + ATP C10H12N5O13P3 [cytosol] + H2O [cytosol] => L-alanine-D-glutamate-meso-2,6-diaminoheptanedioate [cytosol] + ADP C10H12N5O10P2 [cytosol] + H+ [cytosol] + Phosphate [cytosol]

6. L-alanyl-gamma-D-glutamyl-meso-diaminopimelate hydrolase (LADGMDH)
   L-alanine-D-glutamate-meso-2,6-diaminoheptanedioate + H2O => Meso-2,6-Diaminoheptanedioate + L-alanine-D-glutamate  (cytosol)

7. L-alanyl-gamma-glutamate epimerase (ALAGLUE_f), EC 5.1.1.20
   L-alanine-D-glutamate <=> L-alanine-L-glutamate  (cytosol)

8. L-alanyl-gamma-L-glutamate peptidase (LALGP), EC 3.4.13.18
   L-alanine-L-glutamate + H2O => ala-L + glu-L  (cytosol)

9. UDP-N-acetylmuramate:L-alanyl-gamma-D-glutamyl-meso-diaminopimelate ligase (UM3PL)
   L-alanine-D-glutamate-meso-2,6-diaminoheptanedioate + ATP C10H12N5O13P3 + UDP-N-acetylmuramate => ADP C10H12N5O10P2 + H+ + Phosphate + UDP-N-acetylmuramoyl-L-alanyl-D-gamma-glutamyl-meso-2,6-diaminopimelate  (cytosol)

10. GlcNAc-anhMurNAc transport in via proton symport (periplasm) (AGMt2pp)
   N-Acetyl-D-glucosamine(anhydrous)N-Acetylmuramic acid [periplasm] + H+ [periplasm] => N-Acetyl-D-glucosamine(anhydrous)N-Acetylmuramic acid [cytosol] + H+ [cytosol]

11. N-Acetyl-D-glucosamine(anhydrous)N-Acetylmuramyl beta -1,4-N-acetylglucosaminidase (AGMH)
   N-Acetyl-D-glucosamine(anhydrous)N-Acetylmuramic acid + H2O => 1,6-anhydrous-N-Acetylmuramate + N-Acetyl-D-glucosamine  (cytosol)

12. N-acetylglucosamine kinase (ACGAMK), EC 2.7.1.59
   N-Acetyl-D-glucosamine + ATP C10H12N5O13P3 => N-Acetyl-D-glucosamine 6-phosphate + ADP C10H12N5O10P2 + H+  (cytosol)

13. 1,6-anhydrous-N-Acetylmuramate kinase (ANHMK)
   1,6-anhydrous-N-Acetylmuramate + ATP C10H12N5O13P3 + H2O => N-acetylmuramate 6-phosphate + ADP C10H12N5O10P2 + H+  (cytosol)

14. GlcNAc-anhMurNAc tripeptide transport in via proton symport (periplasm) (AGM3Pt2pp)
   N-Acetyl-D-glucosamine(anhydrous)N-Acetylmuramyl-tripeptide [periplasm] + H+ [periplasm] => N-Acetyl-D-glucosamine(anhydrous)N-Acetylmuramyl-tripeptide [cytosol] + H+ [cytosol]

15. N-Acetyl-D-glucosamine(anhydrous)N-Acetylmuramyl-tripeptide amidase (AGM3PA)
   N-Acetyl-D-glucosamine(anhydrous)N-Acetylmuramyl-tripeptide + H2O => N-Acetyl-D-glucosamine(anhydrous)N-Acetylmuramic acid + L-alanine-D-glutamate-meso-2,6-diaminoheptanedioate  (cytosol)

16. N-Acetyl-D-glucosamine(anhydrous)N-Acetylmuramyl-tripeptide beta -1,4-N-acetylglucosaminidase (AGM3PH)
   N-Acetyl-D-glucosamine(anhydrous)N-Acetylmuramyl-tripeptide + H2O => 1,6-anhydrous-N-Acetylmuramyl-tripeptide + N-Acetyl-D-glucosamine  (cytosol)

17. Anhydrous-N-Acetylmuramyl-tripeptide amidase (AM3PA)
   1,6-anhydrous-N-Acetylmuramyl-tripeptide + H2O => L-alanine-D-glutamate-meso-2,6-diaminoheptanedioate + 1,6-anhydrous-N-Acetylmuramate  (cytosol)

18. N-Acetyl-D-glucosamine(anhydrous)N-Acetylmuramyl-tetrapeptide amidase (periplasm) (AGM4PApp)
   N-Acetyl-D-glucosamine(anhydrous)N-Acetylmuramyl-tetrapeptide + H2O => L-alanine-D-glutamate-meso-2,6-diaminoheptanedioate-D-alanine + N-Acetyl-D-glucosamine(anhydrous)N-Acetylmuramic acid  (periplasm)

19. Tetrapeptide L,D-carboxypeptidase (periplasm) (4PCPpp)
   L-alanine-D-glutamate-meso-2,6-diaminoheptanedioate-D-alanine + H2O => ala-D + L-alanine-D-glutamate-meso-2,6-diaminoheptanedioate  (periplasm)

20. Tetrapeptide (LalaDgluMdapDala) transport via ABC system (periplasm) (4PEPTabcpp)
   L-alanine-D-glutamate-meso-2,6-diaminoheptanedioate-D-alanine [periplasm] + ATP C10H12N5O13P3 [cytosol] + H2O [cytosol] => L-alanine-D-glutamate-meso-2,6-diaminoheptanedioate-D-alanine [cytosol] + ADP C10H12N5O10P2 [cytosol] + H+ [cytosol] + Phosphate [cytosol]

21. Tetrapeptide L,D-carboxypeptidase (4PCP)
   L-alanine-D-glutamate-meso-2,6-diaminoheptanedioate-D-alanine + H2O => ala-D + L-alanine-D-glutamate-meso-2,6-diaminoheptanedioate  (cytosol)

22. UDP-N-acetylmuramate:L-alanyl-gamma-D-glutamyl-meso-diaminopimelate-D-alanine ligase (UM4PL)
   L-alanine-D-glutamate-meso-2,6-diaminoheptanedioate-D-alanine + ATP C10H12N5O13P3 + UDP-N-acetylmuramate => ADP C10H12N5O10P2 + H+ + Phosphate + UDP-N-acetylmuramoyl-L-alanyl-D-gamma-glutamyl-meso-2,6-diaminopimelate-D-alanine  (cytosol)

23. UDP-N-acetylmuramoyl-L-alanyl-D-gamma-glutamyl-meso-2,6-diaminopimelate-D-alanine L,D-carboxypeptidase (UM4PCP)
   UDP-N-acetylmuramoyl-L-alanyl-D-gamma-glutamyl-meso-2,6-diaminopimelate-D-alanine + H2O => ala-D + UDP-N-acetylmuramoyl-L-alanyl-D-gamma-glutamyl-meso-2,6-diaminopimelate  (cytosol)

24. N-Acetyl-D-glucosamine(anhydrous)N-Acetylmuramyl-tetrapeptide L,D-carboxypeptidase (periplasmic) (AGM4PCPpp)
   N-Acetyl-D-glucosamine(anhydrous)N-Acetylmuramyl-tetrapeptide + H2O => ala-D + N-Acetyl-D-glucosamine(anhydrous)N-Acetylmuramyl-tripeptide  (periplasm)

25. GlcNAc-anhMurNAc tetrapeptide transport in via proton symport (periplasm) (AGM4Pt2pp)
   N-Acetyl-D-glucosamine(anhydrous)N-Acetylmuramyl-tetrapeptide [periplasm] + H+ [periplasm] => N-Acetyl-D-glucosamine(anhydrous)N-Acetylmuramyl-tetrapeptide [cytosol] + H+ [cytosol]

26. N-Acetyl-D-glucosamine(anhydrous)N-Acetylmuramyl-tetrapeptide amidase (AGM4PA)
   N-Acetyl-D-glucosamine(anhydrous)N-Acetylmuramyl-tetrapeptide + H2O => L-alanine-D-glutamate-meso-2,6-diaminoheptanedioate-D-alanine + N-Acetyl-D-glucosamine(anhydrous)N-Acetylmuramic acid  (cytosol)

27. N-Acetyl-D-glucosamine(anhydrous)N-Acetylmuramyl-tetrapeptide L,D-carboxypeptidase (AGM4PCP)
   N-Acetyl-D-glucosamine(anhydrous)N-Acetylmuramyl-tetrapeptide + H2O => ala-D + N-Acetyl-D-glucosamine(anhydrous)N-Acetylmuramyl-tripeptide  (cytosol)

28. N-Acetyl-D-glucosamine(anhydrous)N-Acetylmuramyl-tetrapeptide beta -1,4-N-acetylglucosaminidase (AGM4PH)
   N-Acetyl-D-glucosamine(anhydrous)N-Acetylmuramyl-tetrapeptide + H2O => 1,6-anhydrous-N-Acetylmuramyl-tetrapeptide + N-Acetyl-D-glucosamine  (cytosol)

29. Anhydrous-N-Acetylmuramyl-tetrapeptide amidase (AM4PA)
   1,6-anhydrous-N-Acetylmuramyl-tetrapeptide + H2O => L-alanine-D-glutamate-meso-2,6-diaminoheptanedioate-D-alanine + 1,6-anhydrous-N-Acetylmuramate  (cytosol)

30. Anhydrous-N-Acetylmuramyl-tetrapeptide L,D-carboxypeptidase (AM4PCP)
   1,6-anhydrous-N-Acetylmuramyl-tetrapeptide + H2O => ala-D + 1,6-anhydrous-N-Acetylmuramyl-tripeptide  (cytosol)

31. Murein D,D-endopeptidase (murein5px4p) (periplasm) (MDDEP3pp)
   H2O + Two disacharide linked murein units, pentapeptide crosslinked tetrapeptide (A2pm->D-ala) (middle of chain) => Two linked disacharide pentapeptide and tetrapeptide murein units (uncrosslinked, middle of chain)  (periplasm)

32. Murein D,D-endopeptidase (murein4px4px4p) (periplasm) (MDDEP4pp)
   H2O + Three disacharide linked murein units (tetrapeptide crosslinked tetrapeptide (A2pm->D-ala) & tetrapeptide corsslinked tetrapeptide (A2pm->D-ala)) (middle of chain) => Three disacharide linked murein units (tetrapeptide crosslinked tetrapeptide (A2pm->D-ala), one uncrosslinked tetrapaptide) (middle of chain)  (periplasm)

33. Murein lytic transglycosylase (murein4px4p4p) (periplasm) (MLTGY4pp)
   Three disacharide linked murein units (tetrapeptide crosslinked tetrapeptide (A2pm->D-ala), one uncrosslinked tetrapaptide) (middle of chain) => N-Acetyl-D-glucosamine(anhydrous)N-Acetylmuramyl-tetrapeptide + Two disacharide linked murein units, tetrapeptide corsslinked tetrapeptide (A2pm->D-ala) (middle of chain)  (periplasm)

34. Murein D,D-endopeptidase (murein4px4p) (periplasm) (MDDEP1pp)
   H2O + Two disacharide linked murein units, tetrapeptide corsslinked tetrapeptide (A2pm->D-ala) (middle of chain) => Two linked disacharide tetrapeptide murein units (uncrosslinked, middle of chain)  (periplasm)

35. Murein lytic transglycosylase (murein4p4p) (periplasm) (MLTGY1pp)
   Two linked disacharide tetrapeptide murein units (uncrosslinked, middle of chain) => 2 N-Acetyl-D-glucosamine(anhydrous)N-Acetylmuramyl-tetrapeptide  (periplasm)

36. Murein L,D-endopeptidase (murein3px3p) (periplasm) (MLDEP1pp)
   H2O + Two disacharide linked murein units, tripeptide crosslinked tripeptide (A2pm->A2pm) (middle of chain) => Two linked disacharide tripeptide murein units (uncrosslinked, middle of chain)  (periplasm)

37. Murein lytic transglycosylase (murein3p3p) (periplasm) (MLTGY3pp)
   Two linked disacharide tripeptide murein units (uncrosslinked, middle of chain) => 2 N-Acetyl-D-glucosamine(anhydrous)N-Acetylmuramyl-tripeptide  (periplasm)

38. Murein L,D-endopeptidase (murein5px3p) (periplasm) (MLDEP2pp)
   H2O + Two disacharide linked murein units, pentapeptide corsslinked tripeptide (A2pm->A2pm) (middle of chain) => Two linked disacharide pentapeptide and tripeptide murein units (uncrosslinked, middle of chain)  (periplasm)